Glycolysis / Gluconeogenesis in Lactococcus lactis subsp. lactis Il1403
Subsystem of No description (dengxiao01/model_contorl), a genome-scale metabolic model of Lactococcus lactis subsp. lactis Il1403. It holds 8 reactions and 11 genes.
The model file names no subsystems; reactions are grouped by the subsystem or pathway that their identifiers have in BiGG, VMH, KEGG or MetaCyc, so a group may be only a fragment of its pathway.

- beta-D-fructose 1,6-bisphosphate + H(+) + ADP <=> beta-D-fructose 6-phosphate + ATP in the generic compartment 1. mnxr145952 (EC 2.7.1.11), encoded by pfkA;pfk;LL1333;L0002.
- beta-D-fructose 1,6-bisphosphate + H2O <=> beta-D-fructose 6-phosphate + phosphate in the generic compartment 1. mnxr147046 (EC 3.1.3.11), encoded by fbp;LL0257;L54021.
- (2R)-3-phospho-glyceroyl phosphate + ADP <=> ATP + (2R)-3-phosphoglycerate in the generic compartment 1. mnxr191159 (EC 2.7.2.10, 2.7.2.3), encoded by pgk;LL0245;L0010.
- NADH + (2R)-3-phospho-glyceroyl phosphate + H(+) <=> D-glyceraldehyde 3-phosphate + NAD(+) + phosphate in the generic compartment 1. mnxr191943 (EC 1.2.1.12, 1.2.1.13, 1.2.1.59), encoded by gap;LL0559;L0004.
- D-glyceraldehyde 3-phosphate <=> dihydroxyacetone phosphate in the generic compartment 1. mnxr146574 (EC 5.3.1.1), encoded by tpiA;tpi;LL1134;L0006.
- NADH + H(+) + pyruvate <=> (S)-lactate + NAD(+) in the generic compartment 1. mnxr101040 (EC 1.1.1.27, 1.1.1.28), encoded by ldh1;ldh;ldhA;LL1331;L0017 or ldh2;ldhB;LL0376;L0018 or ldh3;ldhX;LL1128;L142159.
- (2R)-2-phosphoglycerate <=> phosphoenolpyruvate + H2O in the generic compartment 1. mnxr97932 (EC 4.2.1.11), encoded by eno1;enoA;LL0644;L0007 or eno2;enoB;LL0276;L0008.
- H(+) + ADP + phosphoenolpyruvate <=> pyruvate + ATP in the generic compartment 1. mnxr103371 (EC 2.7.1.40), encoded by pyk;LL1332;L0003.